SRR9274844.asm1 (Gibbons-Lab/2021_microbiome_course_data): Alternate Carbon, Levulinate Metabolism
Organism: an organism or community that the file does not name
7 reactions and 2 genes.
The model file names no subsystems; reactions are grouped by the subsystem or pathway that their identifiers have in BiGG, VMH, KEGG or MetaCyc, so a group may be only a fragment of its pathway.

reaction | equation | compartment | EC | gene rule | PMID
Levulinate CoA ligase | 4 Oxopentanoate + ATP + CoA → 4 Oxopentanoyl CoA + AMP + Diphosphate | cytosol | - | k141_1634_7 | -
4 Oxopentanoyl CoA 4 dehydrogenase (NAD) | 4 Oxopentanoyl CoA + H+ + NADH → 4 Hydroxypentanoyl CoA + NAD+ | cytosol | - | k141_518_3 | -
4 Hydroxypentanoyl CoA kinase | 4 Hydroxypentanoyl CoA + ATP → 4 Phosphooxypentanoyl CoA + ADP + H+ | cytosol | - | - | -
4 (Phosphooxy pentanoyl CoA mutase | 4 Phosphooxypentanoyl CoA → 3 Pentenoyl CoA + Phosphate | cytosol | - | - | -
4 (Phosphooxy pentanoyl CoA mutase | 3 Pentenoyl CoA ⇌ 2 Pentenoyl CoA | cytosol | - | - | -
4 (Phosphooxy pentanoyl CoA mutase | 2 Pentenoyl CoA + H2O → 3-Hydroxypentoyl-CoA | cytosol | - | - | -
4 Oxopentanoyl CoA 4 dehydrogenase (NADP) | 4 Oxopentanoyl CoA + H+ + NADPH → 4 Hydroxypentanoyl CoA + NADP+ | cytosol | - | k141_518_3 | -